Pathway: Metabolic pathways - Heterobasidion irregulare (part 4 of 9)
KEGG pathway hir01100
Organism: Heterobasidion irregulare (Eukaryotes > Fungi > Basidiomycetes > Agaricomycetes)
The steps and any description are KEGG's general ones. This genome's genes are matched to them by orthology.
Only part of this genome's gene assignments is listed here.

[beta-Oxidation (module M00087, partly present)]
Step 27: (S)-3-Hydroxybutanoyl-CoA <=> Acetoacetyl-CoA. Reaction R01975.
Step 28: Acetoacetyl-CoA <=> Acetyl-CoA. 2 Acetyl-CoA <=> CoA + Acetoacetyl-CoA (R00238, EC 2.3.1.16, 2.3.1.9). Catalysed by acetyl-CoA C-acetyltransferase: HETIRDRAFT_408465; acetyl-CoA acyltransferase 1: HETIRDRAFT_431648, HETIRDRAFT_441328, HETIRDRAFT_468663.

[Tetrahydrofolate biosynthesis, GTP => THF (module M00126, partly present)]
Step 1: GTP <=> Formamidopyrimidine nucleoside triphosphate. GTP + H2O <=> Formamidopyrimidine nucleoside triphosphate (R00428, EC 3.5.4.16). Catalysed by GTP cyclohydrolase IA: HETIRDRAFT_245859.
Step 2: Formamidopyrimidine nucleoside triphosphate <=> 2,5-Diaminopyrimidine nucleoside triphosphate. Formamidopyrimidine nucleoside triphosphate + H2O <=> 2,5-Diaminopyrimidine nucleoside triphosphate + Formate (R05046, EC 3.5.4.16). Catalysed by GTP cyclohydrolase IA: HETIRDRAFT_245859.
Step 3: 2,5-Diaminopyrimidine nucleoside triphosphate <=> 2,5-Diamino-6-(5'-triphosphoryl-3',4'-trihydroxy-2'-oxopentyl)-amino-4-oxopyrimidine (R05048, EC 3.5.4.16). Catalysed by GTP cyclohydrolase IA: HETIRDRAFT_245859.
Step 4: 2,5-Diamino-6-(5'-triphosphoryl-3',4'-trihydroxy-2'-oxopentyl)-amino-4-oxopyrimidine <=> 7,8-Dihydroneopterin 3'-triphosphate. 7,8-Dihydroneopterin 3'-triphosphate + H2O <=> 2,5-Diamino-6-(5'-triphosphoryl-3',4'-trihydroxy-2'-oxopentyl)-amino-4-oxopyrimidine (R04639, EC 3.5.4.16). Catalysed by GTP cyclohydrolase IA: HETIRDRAFT_245859.
Step 5: 7,8-Dihydroneopterin 3'-triphosphate <=> Dihydroneopterin phosphate. Reaction R04638.
Step 6: Dihydroneopterin phosphate <=> 7,8-Dihydroneopterin. Reaction R04621.
  Alternative to steps 5-6: 7,8-Dihydroneopterin 3'-triphosphate <=> 7,8-Dihydroneopterin. 7,8-Dihydroneopterin 3'-triphosphate + 3 H2O <=> 7,8-Dihydroneopterin + 3 Orthophosphate (R04620, EC 3.1.3.1). Catalysed by alkaline phosphatase D: HETIRDRAFT_432282, HETIRDRAFT_432424.
Step 7: 7,8-Dihydroneopterin <=> 6-(Hydroxymethyl)-7,8-dihydropterin. 7,8-Dihydroneopterin <=> Glycolaldehyde + 6-(Hydroxymethyl)-7,8-dihydropterin (R03504, EC 4.1.2.25). Catalysed by dihydroneopterin aldolase / 2-amino-4-hydroxy-6-hydroxymethyldihydropteridine diphosphokinase / dihydropteroate synthase: HETIRDRAFT_65517.
Step 8: 6-(Hydroxymethyl)-7,8-dihydropterin <=> 6-Hydroxymethyl-7,8-dihydropterin diphosphate. ATP + 6-(Hydroxymethyl)-7,8-dihydropterin <=> AMP + 6-Hydroxymethyl-7,8-dihydropterin diphosphate (R03503, EC 2.7.6.3). Catalysed by dihydroneopterin aldolase / 2-amino-4-hydroxy-6-hydroxymethyldihydropteridine diphosphokinase / dihydropteroate synthase: HETIRDRAFT_65517.
Step 9: From the product of step 7: 6-(Hydroxymethyl)-7,8-dihydropterin <=> Dihydropteroate. 6-(Hydroxymethyl)-7,8-dihydropterin + 4-Aminobenzoate <=> Dihydropteroate + H2O (R03066, EC 2.5.1.15). Catalysed by dihydroneopterin aldolase / 2-amino-4-hydroxy-6-hydroxymethyldihydropteridine diphosphokinase / dihydropteroate synthase: HETIRDRAFT_65517.
Step 10: From the product of step 8: 6-Hydroxymethyl-7,8-dihydropterin diphosphate <=> Dihydropteroate. 6-Hydroxymethyl-7,8-dihydropterin diphosphate + 4-Aminobenzoate <=> Diphosphate + Dihydropteroate (R03067, EC 2.5.1.15). Catalysed by dihydroneopterin aldolase / 2-amino-4-hydroxy-6-hydroxymethyldihydropteridine diphosphokinase / dihydropteroate synthase: HETIRDRAFT_65517.
Step 11: Dihydropteroate <=> Dihydrofolate. ATP + Dihydropteroate + L-Glutamate <=> ADP + Orthophosphate + Dihydrofolate (R02237, EC 6.3.2.12, 6.3.2.17). Catalysed by folylpolyglutamate synthase: HETIRDRAFT_314661; dihydrofolate synthase: HETIRDRAFT_65092.
Step 12: Dihydrofolate <=> Tetrahydrofolate. Tetrahydrofolate + NAD+ <=> Dihydrofolate + NADH + H+ (R00936, EC 1.5.1.3). Catalysed by dihydrofolate reductase: HETIRDRAFT_323473. Alternatively: Tetrahydrofolate + NADP+ <=> Dihydrofolate + NADPH + H+ (R00939, EC 1.5.1.3). Catalysed by dihydrofolate reductase: HETIRDRAFT_323473.

[Lysine biosynthesis, AAA pathway, 2-oxoglutarate => 2-aminoadipate => lysine (module M00030, partly present)]
Step 1: 2-Oxoglutarate + Acetyl-CoA <=> (R)-2-Hydroxybutane-1,2,4-tricarboxylate. Acetyl-CoA + H2O + 2-Oxoglutarate <=> (R)-2-Hydroxybutane-1,2,4-tricarboxylate + CoA (R00271, EC 2.3.3.14). Catalysed by homocitrate synthase: HETIRDRAFT_316739.
Step 2: (R)-2-Hydroxybutane-1,2,4-tricarboxylate <=> (Z)-But-1-ene-1,2,4-tricarboxylate. Reaction R03444.
Step 3: (Z)-But-1-ene-1,2,4-tricarboxylate <=> Homoisocitrate. Homoisocitrate <=> (Z)-But-1-ene-1,2,4-tricarboxylate + H2O (R04371, EC 4.2.1.36). Catalysed by homoaconitate hydratase: HETIRDRAFT_314980.
Step 4: Homoisocitrate <=> 2-Oxoadipate. Homoisocitrate + NAD+ <=> 2-Oxoadipate + CO2 + NADH + H+ (R01934, EC 1.1.1.87). Catalysed by homoisocitrate dehydrogenase: HETIRDRAFT_311764.
Step 5: 2-Oxoadipate <=> L-2-Aminoadipate. L-2-Aminoadipate + 2-Oxoglutarate <=> 2-Oxoadipate + L-Glutamate (R01939, EC 2.6.1.39). Catalysed by aromatic amino acid aminotransferase I / 2-aminoadipate transaminase: HETIRDRAFT_380789.
Step 6: L-2-Aminoadipate <=> L-2-Aminoadipate adenylate. L-2-Aminoadipate + ATP <=> L-2-Aminoadipate adenylate + Diphosphate (R03098, EC 1.2.1.95). Catalysed by L-2-aminoadipate reductase: lys2 (HETIRDRAFT_66316).
Step 7: L-2-Aminoadipate adenylate <=> alpha-Aminoadipoyl-S-acyl enzyme. L-2-Aminoadipate adenylate + Holo-Lys2 <=> alpha-Aminoadipoyl-S-acyl enzyme + AMP (R04863, EC 1.2.1.95). Catalysed by L-2-aminoadipate reductase: lys2.
Step 8: alpha-Aminoadipoyl-S-acyl enzyme <=> L-2-Aminoadipate 6-semialdehyde. alpha-Aminoadipoyl-S-acyl enzyme + NADPH + H+ <=> L-2-Aminoadipate 6-semialdehyde + Holo-Lys2 + NADP+ (R04390, EC 1.2.1.95). Catalysed by L-2-aminoadipate reductase: lys2.
Step 9: L-2-Aminoadipate 6-semialdehyde <=> N6-(L-1,3-Dicarboxypropyl)-L-lysine. N6-(L-1,3-Dicarboxypropyl)-L-lysine + NADP+ + H2O <=> L-Glutamate + L-2-Aminoadipate 6-semialdehyde + NADPH + H+ (R02315, EC 1.5.1.10). Catalysed by spermidine synthase / saccharopine dehydrogenase (NADP+, L-glutamate-forming): HETIRDRAFT_471805.
Step 10: N6-(L-1,3-Dicarboxypropyl)-L-lysine <=> L-Lysine. N6-(L-1,3-Dicarboxypropyl)-L-lysine + NAD+ + H2O <=> L-Lysine + 2-Oxoglutarate + NADH + H+ (R00715, EC 1.5.1.7). Catalysed by saccharopine dehydrogenase (NAD+, L-lysine forming): HETIRDRAFT_437937.

[Lysine degradation, lysine => saccharopine => acetoacetyl-CoA (module M00032, partly present)]
Step 1: L-Lysine <=> N6-(L-1,3-Dicarboxypropyl)-L-lysine. N6-(L-1,3-Dicarboxypropyl)-L-lysine + NADP+ + H2O <=> L-Lysine + 2-Oxoglutarate + NADPH + H+ (R00716, EC 1.5.1.8). Catalysed by alpha-aminoadipic semialdehyde synthase: HETIRDRAFT_235542.
Step 2: N6-(L-1,3-Dicarboxypropyl)-L-lysine <=> L-2-Aminoadipate 6-semialdehyde. N6-(L-1,3-Dicarboxypropyl)-L-lysine + NAD+ + H2O <=> L-Glutamate + L-2-Aminoadipate 6-semialdehyde + NADH + H+ (R02313, EC 1.5.1.9). Catalysed by alpha-aminoadipic semialdehyde synthase: HETIRDRAFT_235542.
Step 3: L-2-Aminoadipate 6-semialdehyde <=> L-2-Aminoadipate. L-2-Aminoadipate 6-semialdehyde + NAD+ + H2O <=> L-2-Aminoadipate + NADH + H+ (R03102, EC 1.2.1.31). Catalysed by aldehyde dehydrogenase family 7 member A1: HETIRDRAFT_436232. Alternatively: L-2-Aminoadipate 6-semialdehyde + NADP+ + H2O <=> L-2-Aminoadipate + NADPH + H+ (R03103, EC 1.2.1.31). Catalysed by aldehyde dehydrogenase family 7 member A1: HETIRDRAFT_436232.
Step 4: L-2-Aminoadipate <=> 2-Oxoadipate. Reaction R01939 (HETIRDRAFT_380789), as in step 5 of module M00030.
Step 5: 2-Oxoadipate + Enzyme N6-(lipoyl)lysine => [Dihydrolipoyllysine-residue succinyltransferase] S-glutaryldihydrolipoyllysine. 2-Oxoadipate + Enzyme N6-(lipoyl)lysine <=> [Dihydrolipoyllysine-residue succinyltransferase] S-glutaryldihydrolipoyllysine + CO2 (R01940, EC 1.2.4.-). Catalysed by 2-oxoadipate dehydrogenase E1 component: HETIRDRAFT_157309. Alternatively: 2-Oxoadipate + Thiamin diphosphate <=> 4-Carboxy-1-hydroxybutyryl-ThPP + CO2 (R13166, EC 1.2.4.-). Catalysed by 2-oxoadipate dehydrogenase E1 component: HETIRDRAFT_157309. Then: 4-Carboxy-1-hydroxybutyryl-ThPP + Enzyme N6-(lipoyl)lysine <=> [Dihydrolipoyllysine-residue succinyltransferase] S-glutaryldihydrolipoyllysine + Thiamin diphosphate (R13167, EC 1.2.4.-). Catalysed by 2-oxoadipate dehydrogenase E1 component: HETIRDRAFT_157309.
Step 6: [Dihydrolipoyllysine-residue succinyltransferase] S-glutaryldihydrolipoyllysine => Glutaryl-CoA. Glutaryl-CoA + Enzyme N6-(dihydrolipoyl)lysine <=> CoA + [Dihydrolipoyllysine-residue succinyltransferase] S-glutaryldihydrolipoyllysine (R02571, EC 2.3.1.61). Catalysed by 2-oxoglutarate dehydrogenase E2 component (dihydrolipoamide succinyltransferase): HETIRDRAFT_411257.
  Alternative to steps 5-6: 2-Oxoadipate <=> Glutaryl-CoA. 2-Oxoadipate + CoA + NAD+ <=> Glutaryl-CoA + CO2 + NADH + H+ (R01933, EC 1.2.1.-). Catalysed by dihydrolipoyl dehydrogenase: HETIRDRAFT_440676; 2-oxoglutarate dehydrogenase E2 component (dihydrolipoamide succinyltransferase): HETIRDRAFT_411257; 2-oxoadipate dehydrogenase E1 component: HETIRDRAFT_157309.
Step 7: New starting compound: Enzyme N6-(dihydrolipoyl)lysine <=> Enzyme N6-(lipoyl)lysine. Reaction R07618 (HETIRDRAFT_440676), as in step 6 of module M00009.
Step 8: From the product of step 6: Glutaryl-CoA <=> Crotonoyl-CoA. Glutaryl-CoA + Electron-transferring flavoprotein <=> Crotonoyl-CoA + Reduced electron-transferring flavoprotein + CO2 (R02488, EC 1.3.8.6). Catalysed by glutaryl-CoA dehydrogenase: HETIRDRAFT_482676.
Step 9: Crotonoyl-CoA <=> (S)-3-Hydroxybutanoyl-CoA. Reaction R03026 (HETIRDRAFT_418283), as in step 26 of module M00087.
Step 10: (S)-3-Hydroxybutanoyl-CoA <=> Acetoacetyl-CoA. Reaction R01975.

[Methionine biosynthesis, aspartate => homoserine => methionine (module M00017, partly present)]
Step 1: L-Aspartate <=> 4-Phospho-L-aspartate. Reaction R00480 (HETIRDRAFT_481226), as in step 1 of module M00018.
Step 2: 4-Phospho-L-aspartate <=> L-Aspartate 4-semialdehyde. Reaction R02291 (HETIRDRAFT_155091), as in step 2 of module M00018.
Step 3: L-Aspartate 4-semialdehyde <=> L-Homoserine. Reaction R01773 (HETIRDRAFT_148757), as in step 3 of module M00018. Alternatively: Reaction R01775 (HETIRDRAFT_148757), as in step 3 of module M00018.
Step 4: L-Homoserine <=> O-Succinyl-L-homoserine. Succinyl-CoA + L-Homoserine <=> CoA + O-Succinyl-L-homoserine (R01777, EC 2.3.1.46). Catalysed by homoserine O-acetyltransferase/O-succinyltransferase: HETIRDRAFT_460460.
Step 5: O-Succinyl-L-homoserine <=> L-Cystathionine. O-Succinyl-L-homoserine + L-Cysteine <=> L-Cystathionine + Succinate (R03260, EC 2.5.1.48). Catalysed by cystathionine gamma-synthase: HETIRDRAFT_473244, HETIRDRAFT_67186.
Step 6: From the product of step 3: L-Homoserine <=> O-Phospho-L-homoserine. Reaction R01771 (HETIRDRAFT_239849), as in step 4 of module M00018.
Step 7: O-Phospho-L-homoserine <=> L-Cystathionine. Reaction R13363.
Step 8: L-Cystathionine <=> L-Homocysteine. Reaction R01286.
Step 9: L-Homocysteine <=> L-Methionine. 5-Methyltetrahydropteroyltri-L-glutamate + L-Homocysteine <=> Tetrahydropteroyltri-L-glutamate + L-Methionine (R04405, EC 2.1.1.14). Catalysed by 5-methyltetrahydropteroyltriglutamate--homocysteine methyltransferase: HETIRDRAFT_472219.

[Photorespiration (module M00532, partly present)]
Step 1: D-Ribulose 1,5-bisphosphate <=> 2-Phosphoglycolate + 3-Phospho-D-glycerate. Reaction R03140.
Step 2: 2-Phosphoglycolate <=> Glycolate. Reaction R01334.
Step 3: Glycolate + Oxygen <=> Glyoxylate + Hydrogen peroxide. Reaction R00475.
Step 4: Hydrogen peroxide => Oxygen. 2 Hydrogen peroxide <=> Oxygen + 2 H2O (R00009, EC 1.11.1.6). Catalysed by catalase: HETIRDRAFT_148857, HETIRDRAFT_41330, HETIRDRAFT_64639.
Step 5: From the product of step 3: Glyoxylate + L-Glutamate <=> 2-Oxoglutarate + Glycine. Glycine + 2-Oxoglutarate <=> Glyoxylate + L-Glutamate (R00372, EC 2.6.1.44). Catalysed by alanine-glyoxylate transaminase / serine-glyoxylate transaminase / serine-pyruvate transaminase: AGT1 (HETIRDRAFT_142962).
  Alternative to step 5: Glyoxylate <=> Glycine. L-Alanine + Glyoxylate <=> Pyruvate + Glycine (R00369, EC 2.6.1.44). Catalysed by alanine-glyoxylate transaminase / serine-glyoxylate transaminase / serine-pyruvate transaminase: AGT1.
Step 6: Glycine <=> L-Serine. Reaction R00945 (HETIRDRAFT_442258), as in step 1 of module M00141.
Step 7: L-Serine + Glyoxylate <=> Hydroxypyruvate + Glycine (R00588, EC 2.6.1.45). Catalysed by alanine-glyoxylate transaminase / serine-glyoxylate transaminase / serine-pyruvate transaminase: AGT1.
Step 8: Hydroxypyruvate <=> D-Glycerate. D-Glycerate + NAD+ <=> Hydroxypyruvate + NADH + H+ (R01388, EC 1.1.1.26, 1.1.1.81). Catalysed by glyoxylate reductase: HETIRDRAFT_482706; glyoxylate/hydroxypyruvate reductase: HETIRDRAFT_422416. Alternatively: D-Glycerate + NADP+ <=> Hydroxypyruvate + NADPH + H+ (R01392, EC 1.1.1.79, 1.1.1.81). Catalysed by glyoxylate/hydroxypyruvate reductase: HETIRDRAFT_422416.
Step 9: D-Glycerate <=> 3-Phospho-D-glycerate. ATP + D-Glycerate <=> ADP + 3-Phospho-D-glycerate (R01514, EC 2.7.1.31). Catalysed by D-glycerate 3-kinase: HETIRDRAFT_14326.
Step 10: From the product of step 7: Glycine <=> Ammonia. Reaction R01221 (HETIRDRAFT_305989, HETIRDRAFT_440676, HETIRDRAFT_103954, HETIRDRAFT_308461), as in step 4 of module M00621.

[Methionine salvage pathway (module M00034, partly present)]
Step 1: L-Methionine <=> S-Adenosyl-L-methionine. Reaction R00177 (HETIRDRAFT_445859, HETIRDRAFT_60007), as in step 1 of module M00035.
Step 2: S-Adenosyl-L-methionine <=> S-Adenosylmethioninamine. S-Adenosyl-L-methionine + H+ <=> S-Adenosylmethioninamine + CO2 (R00178, EC 4.1.1.50). Catalysed by S-adenosylmethionine decarboxylase: HETIRDRAFT_476828.
Step 3: S-Adenosylmethioninamine <=> 5'-Methylthioadenosine. S-Adenosylmethioninamine + Putrescine <=> 5'-Methylthioadenosine + Spermidine (R01920, EC 2.5.1.16). Catalysed by spermidine synthase / saccharopine dehydrogenase (NADP+, L-glutamate-forming): HETIRDRAFT_471805.
Step 4: 5'-Methylthioadenosine <=> 5-Methylthio-D-ribose. Reaction R01401.
Step 5: 5-Methylthio-D-ribose <=> S-Methyl-5-thio-D-ribose 1-phosphate. Reaction R04143.
  Alternative to steps 4-5: 5'-Methylthioadenosine <=> S-Methyl-5-thio-D-ribose 1-phosphate. 5'-Methylthioadenosine + Orthophosphate <=> Adenine + S-Methyl-5-thio-D-ribose 1-phosphate (R01402, EC 2.4.2.28). Catalysed by 5'-methylthioadenosine phosphorylase: HETIRDRAFT_382512.
Step 6: S-Methyl-5-thio-D-ribose 1-phosphate <=> S-Methyl-5-thio-D-ribulose 1-phosphate (R04420, EC 5.3.1.23). Catalysed by methylthioribose-1-phosphate isomerase: HETIRDRAFT_440508.
Step 7: S-Methyl-5-thio-D-ribulose 1-phosphate <=> 2,3-Diketo-5-methylthiopentyl-1-phosphate. S-Methyl-5-thio-D-ribulose 1-phosphate <=> 2,3-Diketo-5-methylthiopentyl-1-phosphate + H2O (R07392, EC 4.2.1.109). Catalysed by methylthioribulose-1-phosphate dehydratase: HETIRDRAFT_434289, HETIRDRAFT_444980.
Step 8: 2,3-Diketo-5-methylthiopentyl-1-phosphate <=> 2-Hydroxy-3-keto-5-methylthiopentenyl-1-phosphate. Reaction R07393.
Step 9: 2-Hydroxy-3-keto-5-methylthiopentenyl-1-phosphate <=> 1,2-Dihydroxy-5-(methylthio)pent-1-en-3-one. Reaction R07394.
Step 10: 1,2-Dihydroxy-5-(methylthio)pent-1-en-3-one <=> 4-Methylthio-2-oxobutanoic acid. 1,2-Dihydroxy-5-(methylthio)pent-1-en-3-one + Oxygen <=> 4-Methylthio-2-oxobutanoic acid + Formate (R07364, EC 1.13.11.54). Catalysed by 1,2-dihydroxy-3-keto-5-methylthiopentene dioxygenase: HETIRDRAFT_440456, HETIRDRAFT_460795.
Step 11: 4-Methylthio-2-oxobutanoic acid => L-Methionine. Reaction R07396 or R12507.

[NAD biosynthesis, tryptophan => quinolinate => NAD (module M00912, partly present)]
Step 1: L-Tryptophan <=> L-Formylkynurenine. L-Tryptophan + Oxygen <=> L-Formylkynurenine (R00678, EC 1.13.11.52). Catalysed by indoleamine 2,3-dioxygenase: HETIRDRAFT_326738, HETIRDRAFT_417390, HETIRDRAFT_43434.
Step 2: L-Formylkynurenine <=> L-Kynurenine. Reaction R01959.
Step 3: L-Kynurenine <=> 3-Hydroxy-L-kynurenine. L-Kynurenine + Oxygen + NADPH + H+ <=> 3-Hydroxy-L-kynurenine + NADP+ + H2O (R01960, EC 1.14.13.9). Catalysed by kynurenine 3-monooxygenase: HETIRDRAFT_424904.
Step 4: 3-Hydroxy-L-kynurenine <=> 3-Hydroxyanthranilate. 3-Hydroxy-L-kynurenine + H2O <=> 3-Hydroxyanthranilate + L-Alanine (R02668, EC 3.7.1.3). Catalysed by kynureninase: HETIRDRAFT_43087.
Step 5: 3-Hydroxyanthranilate <=> 2-Amino-3-carboxymuconate semialdehyde. 3-Hydroxyanthranilate + Oxygen <=> 2-Amino-3-carboxymuconate semialdehyde (R02665, EC 1.13.11.6). Catalysed by 3-hydroxyanthranilate 3,4-dioxygenase: HETIRDRAFT_330547.
Step 6: 2-Amino-3-carboxymuconate semialdehyde <=> Quinolinate. Quinolinate + H2O <=> 2-Amino-3-carboxymuconate semialdehyde (R04293). Non-enzymatic.
Step 7: Quinolinate <=> Nicotinate D-ribonucleotide. Nicotinate D-ribonucleotide + Diphosphate + CO2 <=> Quinolinate + 5-Phospho-alpha-D-ribose 1-diphosphate (R03348, EC 2.4.2.19). Catalysed by nicotinate-nucleotide pyrophosphorylase (carboxylating): HETIRDRAFT_443928.
Step 8: Nicotinate D-ribonucleotide <=> Deamino-NAD+. ATP + Nicotinate D-ribonucleotide <=> Diphosphate + Deamino-NAD+ (R03005, EC 2.7.7.1, 2.7.7.18). Catalysed by nicotinamide mononucleotide adenylyltransferase: HETIRDRAFT_241070; nicotinamide-nucleotide adenylyltransferase: HETIRDRAFT_409165.
Step 9: Deamino-NAD+ <=> NAD+. ATP + Deamino-NAD+ + L-Glutamine + H2O <=> AMP + Diphosphate + NAD+ + L-Glutamate (R00257, EC 6.3.5.1). Catalysed by NAD+ synthase (glutamine-hydrolysing): HETIRDRAFT_435405.

[De novo pyrimidine biosynthesis, glutamine (+ PRPP) => UMP (module M00051, partly present)]
Step 1: L-Glutamine <=> Carbamoyl phosphate. 2 ATP + L-Glutamine + HCO3- + H2O <=> 2 ADP + Orthophosphate + L-Glutamate + Carbamoyl phosphate (R00575, EC 6.3.5.5). Catalysed by carbamoyl-phosphate synthase large subunit: HETIRDRAFT_157690; carbamoyl-phosphate synthase small subunit: HETIRDRAFT_385108; carbamoyl-phosphate synthase / aspartate carbamoyltransferase: HETIRDRAFT_53393.
Step 2: Carbamoyl phosphate <=> N-Carbamoyl-L-aspartate. Carbamoyl phosphate + L-Aspartate <=> Orthophosphate + N-Carbamoyl-L-aspartate (R01397, EC 2.1.3.2). Catalysed by carbamoyl-phosphate synthase / aspartate carbamoyltransferase: HETIRDRAFT_53393.
Step 3: N-Carbamoyl-L-aspartate <=> (S)-Dihydroorotate. (S)-Dihydroorotate + H2O <=> N-Carbamoyl-L-aspartate (R01993, EC 3.5.2.3). Catalysed by dihydroorotase: HETIRDRAFT_472145.
Step 4: (S)-Dihydroorotate <=> Orotate. (S)-Dihydroorotate + Fumarate <=> Orotate + Succinate (R01867, EC 1.3.98.1). Catalysed by dihydroorotate dehydrogenase (fumarate): HETIRDRAFT_306992. Alternatively: (S)-Dihydroorotate + Quinone <=> Orotate + Hydroquinone (R01868, EC 1.3.5.2). Catalysed by dihydroorotate dehydrogenase: dhod1 (HETIRDRAFT_64154).
Step 5: Orotate + 5-Phospho-alpha-D-ribose 1-diphosphate <=> Orotidine 5'-phosphate. Reaction R01870.
Step 6: Orotidine 5'-phosphate <=> UMP. Orotidine 5'-phosphate <=> UMP + CO2 (R00965, EC 4.1.1.23). Catalysed by orotidine-5'-phosphate decarboxylase: HETIRDRAFT_155232.

[C5 isoprenoid biosynthesis, mevalonate pathway (module M00095, partly present)]
Step 1: Acetyl-CoA <=> Acetoacetyl-CoA. Reaction R00238 (HETIRDRAFT_408465, HETIRDRAFT_431648, HETIRDRAFT_441328, HETIRDRAFT_468663), as in step 28 of module M00087.
Step 2: Acetoacetyl-CoA + Acetyl-CoA <=> (S)-3-Hydroxy-3-methylglutaryl-CoA. (S)-3-Hydroxy-3-methylglutaryl-CoA + CoA <=> Acetyl-CoA + H2O + Acetoacetyl-CoA (R01978, EC 2.3.3.10). Catalysed by hydroxymethylglutaryl-CoA synthase: HETIRDRAFT_435998.
Step 3: (S)-3-Hydroxy-3-methylglutaryl-CoA <=> (R)-Mevalonate. (R)-Mevalonate + CoA + 2 NADP+ <=> (S)-3-Hydroxy-3-methylglutaryl-CoA + 2 NADPH + 2 H+ (R02082, EC 1.1.1.34). Catalysed by hydroxymethylglutaryl-CoA reductase (NADPH): HETIRDRAFT_461040.
Step 4: (R)-Mevalonate <=> (R)-5-Phosphomevalonate. Reaction R02245.
Step 5: (R)-5-Phosphomevalonate <=> (R)-5-Diphosphomevalonate. ATP + (R)-5-Phosphomevalonate <=> ADP + (R)-5-Diphosphomevalonate (R03245, EC 2.7.4.2). Catalysed by phosphomevalonate kinase: HETIRDRAFT_459322.
Step 6: (R)-5-Diphosphomevalonate <=> Isopentenyl diphosphate. ATP + (R)-5-Diphosphomevalonate <=> ADP + Orthophosphate + Isopentenyl diphosphate + CO2 (R01121, EC 4.1.1.33). Catalysed by diphosphomevalonate decarboxylase: HETIRDRAFT_440521.
Step 7: Isopentenyl diphosphate <=> Dimethylallyl diphosphate (R01123, EC 5.3.3.2). Catalysed by isopentenyl-diphosphate Delta-isomerase: HETIRDRAFT_31013, HETIRDRAFT_407920.

[Purine degradation, xanthine => urea (module M00546, partly present)]
Step 1: Xanthine <=> Urate. Reaction R02103 (HETIRDRAFT_154846), as in step 7 of module M00958. Alternatively: Reaction R02107 (HETIRDRAFT_154846), as in step 7 of module M00958.
Step 2: Urate <=> 5-Hydroxyisourate. Urate + Oxygen + H2O <=> 5-Hydroxyisourate + Hydrogen peroxide (R02106, EC 1.7.3.3). Catalysed by urate oxidase: HETIRDRAFT_439423.
Step 3: 5-Hydroxyisourate <=> 5-Hydroxy-2-oxo-4-ureido-2,5-dihydro-1H-imidazole-5-carboxylate. 5-Hydroxyisourate + H2O <=> 5-Hydroxy-2-oxo-4-ureido-2,5-dihydro-1H-imidazole-5-carboxylate (R06601, EC 3.5.2.17). Catalysed by 5-hydroxyisourate hydrolase: HETIRDRAFT_305763.
Step 4: 5-Hydroxy-2-oxo-4-ureido-2,5-dihydro-1H-imidazole-5-carboxylate <=> (S)-Allantoin. Reaction R06604.
Step 5: (S)-Allantoin <=> Allantoate. (S)-Allantoin + H2O <=> Allantoate (R02425, EC 3.5.2.5). Catalysed by allantoinase: HETIRDRAFT_468872.
Step 6: Allantoate <=> Urea. Allantoate + H2O <=> (S)-Ureidoglycolate + Urea (R02422, EC 3.5.3.4). Catalysed by allantoicase: HETIRDRAFT_452159.

[Siroheme biosynthesis, glutamyl-tRNA => siroheme (module M00846, partly present)]
Step 1: L-Glutamyl-tRNA(Glu) <=> (S)-4-Amino-5-oxopentanoate. Reaction R04109.
Step 2: (S)-4-Amino-5-oxopentanoate <=> 5-Aminolevulinate. Reaction R02272.
Step 3: 5-Aminolevulinate <=> Porphobilinogen. Reaction R00036 (HETIRDRAFT_380498), as in step 2 of module M00868.
Step 4: Porphobilinogen <=> Hydroxymethylbilane. Reaction R00084 (HETIRDRAFT_457145), as in step 3 of module M00868.
Step 5: Hydroxymethylbilane <=> Uroporphyrinogen III. Reaction R03165 (HETIRDRAFT_322098), as in step 4 of module M00868.
Step 6: Uroporphyrinogen III <=> Precorrin 2. 2 S-Adenosyl-L-methionine + Uroporphyrinogen III <=> 2 S-Adenosyl-L-homocysteine + Precorrin 2 (R03194, EC 2.1.1.107). Catalysed by uroporphyrin-III C-methyltransferase: HETIRDRAFT_58642.
Step 7: Precorrin 2 <=> Sirohydrochlorin. Precorrin 2 + NAD+ <=> Sirohydrochlorin + NADH + H+ (R03947, EC 1.3.1.76). Catalysed by precorrin-2 dehydrogenase / sirohydrochlorin ferrochelatase: HETIRDRAFT_379742.
Step 8: Sirohydrochlorin <=> Siroheme. Siroheme + 2 H+ <=> Fe2+ + Sirohydrochlorin (R02864, EC 4.99.1.4). Catalysed by precorrin-2 dehydrogenase / sirohydrochlorin ferrochelatase: HETIRDRAFT_379742.

[Heme biosynthesis, bacteria, glutamyl-tRNA => coproporphyrin III => heme (module M00926, partly present)]
Step 1: L-Glutamyl-tRNA(Glu) <=> (S)-4-Amino-5-oxopentanoate. Reaction R04109.
Step 2: (S)-4-Amino-5-oxopentanoate <=> 5-Aminolevulinate. Reaction R02272.
Step 3: 5-Aminolevulinate <=> Porphobilinogen. Reaction R00036 (HETIRDRAFT_380498), as in step 2 of module M00868.
Step 4: Porphobilinogen <=> Hydroxymethylbilane. Reaction R00084 (HETIRDRAFT_457145), as in step 3 of module M00868.
Step 5: Hydroxymethylbilane <=> Uroporphyrinogen III. Reaction R03165 (HETIRDRAFT_322098), as in step 4 of module M00868.
Step 6: Uroporphyrinogen III <=> Coproporphyrinogen III. Reaction R03197 (HETIRDRAFT_381980), as in step 5 of module M00868.
Step 7: Coproporphyrinogen III <=> Coproporphyrin III. Coproporphyrinogen III + 3 Oxygen <=> Coproporphyrin III + 3 Hydrogen peroxide (R04178, EC 1.3.3.15). Catalysed by protoporphyrinogen/coproporphyrinogen III oxidase: HETIRDRAFT_479021.
Step 8: Coproporphyrin III <=> Fe-coproporphyrin III. Fe-coproporphyrin III + 2 H+ <=> Coproporphyrin III + Fe2+ (R11329, EC 4.99.1.9). Catalysed by protoporphyrin/coproporphyrin ferrochelatase: HETIRDRAFT_385801.
Step 9: Fe-coproporphyrin III <=> Heme. Reaction R11522.

[Ascorbate biosynthesis, animals, glucose-1P => ascorbate (module M00129, partly present)]
Step 1: D-Glucose 1-phosphate <=> UDP-glucose. Reaction R00289 (HETIRDRAFT_440487, HETIRDRAFT_440489), as in step 3 of module M00549.
Step 2: UDP-glucose <=> UDP-glucuronate. UDP-glucose + H2O + 2 NAD+ <=> UDP-glucuronate + 2 NADH + 2 H+ (R00286, EC 1.1.1.22). Catalysed by UDPglucose 6-dehydrogenase: HETIRDRAFT_460547.
Step 3: UDP-glucuronate <=> beta-D-Glucuronoside. Reaction R01383.
Step 4: beta-D-Glucuronoside <=> D-Glucuronate. Reaction R01478.
Step 5: D-Glucuronate <=> L-Gulonate. L-Gulonate + NADP+ <=> D-Glucuronate + NADPH + H+ (R01481, EC 1.1.1.2). Catalysed by alcohol dehydrogenase (NADP+): HETIRDRAFT_107295.
Step 6: L-Gulonate <=> L-Gulono-1,4-lactone. L-Gulono-1,4-lactone + H2O <=> L-Gulonate (R02933, EC 3.1.1.17). Catalysed by gluconolactonase: HETIRDRAFT_430154.
Step 7: L-Gulono-1,4-lactone => Ascorbate. L-Gulono-1,4-lactone + Oxygen <=> L-xylo-Hexulonolactone + Hydrogen peroxide (R03184, EC 1.1.3.8). Catalysed by L-gulonolactone oxidase: HETIRDRAFT_174060, HETIRDRAFT_63784. Then: Ascorbate <=> L-xylo-Hexulonolactone (R00647). Non-enzymatic. Alternatively: L-Gulono-1,4-lactone + Oxygen <=> Ascorbate + Hydrogen peroxide (R10053, EC 1.1.3.8). Catalysed by L-gulonolactone oxidase: HETIRDRAFT_174060, HETIRDRAFT_63784.

[Pantothenate biosynthesis, valine/L-aspartate => pantothenate (module M00119, partly present)]
Step 1: L-Valine <=> 3-Methyl-2-oxobutanoic acid. Reaction R01214 (HETIRDRAFT_127040, HETIRDRAFT_479554, HETIRDRAFT_59609), as in step 5 of module M00019.
Step 2: 3-Methyl-2-oxobutanoic acid <=> 2-Dehydropantoate. 5,10-Methylenetetrahydrofolate + 3-Methyl-2-oxobutanoic acid + H2O <=> Tetrahydrofolate + 2-Dehydropantoate (R01226, EC 2.1.2.11). Catalysed by 3-methyl-2-oxobutanoate hydroxymethyltransferase: HETIRDRAFT_127140.
Step 3: 2-Dehydropantoate <=> (R)-Pantoate. (R)-Pantoate + NADP+ <=> 2-Dehydropantoate + NADPH + H+ (R02472, EC 1.1.1.169). Catalysed by 2-dehydropantoate 2-reductase: HETIRDRAFT_150945, HETIRDRAFT_181199, HETIRDRAFT_447625.
Step 4: New starting compound: L-Aspartate <=> beta-Alanine. L-Aspartate <=> beta-Alanine + CO2 (R00489, EC 4.1.1.15). Catalysed by glutamate decarboxylase: HETIRDRAFT_35909, HETIRDRAFT_60818.
Step 5: (R)-Pantoate + beta-Alanine <=> Pantothenate. ATP + (R)-Pantoate + beta-Alanine <=> AMP + Diphosphate + Pantothenate (R02473, EC 6.3.2.1). Catalysed by pantoate--beta-alanine ligase: HETIRDRAFT_240083.

[Malonate semialdehyde pathway, propanoyl-CoA => acetyl-CoA (module M00013, partly present)]
Step 1: Propanoyl-CoA <=> Propenoyl-CoA. Propanoyl-CoA + Oxygen <=> Propenoyl-CoA + Hydrogen peroxide (R12356, EC 1.3.3.6). Catalysed by acyl-CoA oxidase: HETIRDRAFT_435195, HETIRDRAFT_53722.
Step 2: Propenoyl-CoA <=> 3-Hydroxypropionyl-CoA. 3-Hydroxypropionyl-CoA <=> Propenoyl-CoA + H2O (R03045, EC 4.2.1.17, 4.2.1.-). Catalysed by enoyl-CoA hydratase: HETIRDRAFT_418283; multifunctional beta-oxidation protein: HETIRDRAFT_458625.
Step 3: 3-Hydroxypropionyl-CoA <=> 3-Hydroxypropanoate. 3-Hydroxypropanoate + CoA <=> 3-Hydroxypropionyl-CoA + H2O (R03158, EC 3.1.2.4). Catalysed by 3-hydroxyisobutyryl-CoA hydrolase: HETIRDRAFT_407893.
Step 4: 3-Hydroxypropanoate <=> 3-Oxopropanoate. Reaction R01608.
Step 5: 3-Oxopropanoate <=> Acetyl-CoA. 3-Oxopropanoate + CoA + NAD+ <=> Acetyl-CoA + CO2 + NADH + H+ (R00705, EC 1.2.1.18, 1.2.1.27). Catalysed by malonate-semialdehyde dehydrogenase (acetylating) / methylmalonate-semialdehyde dehydrogenase: HETIRDRAFT_305451. Alternatively: 3-Oxopropanoate + CoA + NADP+ <=> Acetyl-CoA + CO2 + NADPH + H+ (R00706, EC 1.2.1.18). Catalysed by malonate-semialdehyde dehydrogenase (acetylating) / methylmalonate-semialdehyde dehydrogenase: HETIRDRAFT_305451.

[Pantothenate biosynthesis, 2-oxoisovalerate/spermine => pantothenate (module M00913, partly present)]
Step 1: 3-Methyl-2-oxobutanoic acid <=> 2-Dehydropantoate. Reaction R01226 (HETIRDRAFT_127140), as in step 2 of module M00119.
Step 2: 2-Dehydropantoate <=> (R)-Pantoate. Reaction R02472 (HETIRDRAFT_150945, HETIRDRAFT_181199, HETIRDRAFT_447625), as in step 3 of module M00119.
Step 3: New starting compound: Spermine <=> 3-Aminopropanal. Spermine + Oxygen + H2O <=> Spermidine + 3-Aminopropanal + Hydrogen peroxide (R09076, EC 1.5.3.16). Catalysed by polyamine oxidase: pao1 (HETIRDRAFT_43157), HETIRDRAFT_471084.
Step 4: 3-Aminopropanal <=> beta-Alanine. 3-Aminopropanal + NAD+ + H2O <=> beta-Alanine + NADH + H+ (R00904, EC 1.2.1.3). Catalysed by aldehyde dehydrogenase (NAD+): HETIRDRAFT_124446, HETIRDRAFT_330758, HETIRDRAFT_439152, HETIRDRAFT_454399, HETIRDRAFT_67206; aldehyde dehydrogenase family 7 member A1: HETIRDRAFT_436232.
Step 5: (R)-Pantoate + beta-Alanine <=> Pantothenate. Reaction R02473 (HETIRDRAFT_240083), as in step 5 of module M00119.

[Thiamine biosynthesis, pyridoxal-5P => TMP/thiamine/TPP (module M00898, partly present)]
Step 1: Glycine + NAD+ <=> ADP-5-ethyl-4-methylthiazole-2-carboxylate. NAD+ + Glycine + [Protein]-L-cysteine <=> ADP-5-ethyl-4-methylthiazole-2-carboxylate + Nicotinamide + [Protein]-dehydroalanine + 3 H2O (R10685, EC 2.4.2.60). Catalysed by cysteine-dependent adenosine diphosphate thiazole synthase: HETIRDRAFT_440039.
Step 2: ADP-5-ethyl-4-methylthiazole-2-carboxylate <=> 2-(2-Carboxy-4-methylthiazol-5-yl)ethyl phosphate. Reaction R10711.
Step 3: New starting compound: Pyridoxal phosphate <=> 4-Amino-2-methyl-5-(phosphooxymethyl)pyrimidine. Reaction R10686.
Step 4: 4-Amino-2-methyl-5-(phosphooxymethyl)pyrimidine <=> 4-Amino-5-hydroxymethyl-2-methylpyrimidine diphosphate. ATP + 4-Amino-2-methyl-5-(phosphooxymethyl)pyrimidine <=> ADP + 4-Amino-5-hydroxymethyl-2-methylpyrimidine diphosphate (R04509, EC 2.7.4.7). Catalysed by hydroxymethylpyrimidine/phosphomethylpyrimidine kinase / thiaminase: HETIRDRAFT_470181.
